6-hydroxymethyl-dihydropterin diphosphate biosynthesis III (Chlamydia) in an organism or community that the file does not name
Subsystem of ecoli_k12_genome (kshitijtandon/fisabio-gapseq-workshop), a genome-scale metabolic model of an organism or community that the file does not name. It holds 4 reactions and 3 genes.

- 3 H2O + GTP → PPi + 3 H+ + Formate + 2,5-Diamino-6-(5'-phosphoribosylamino)-4-pyrimidineone in the cytosol. GTP 7,8-8,9-dihydrolase (diphosphate-forming) (EC 3.5.4.25), encoded by NP_415793.1.
- Dihydroneopterin → Glycolaldehyde + 6-hydroxymethyl dihydropterin in the cytosol. 2-amino-4-hydroxy-6-(D-erythro-1,2,3-trihydroxypropyl)-7,8-dihydropteridine glycolaldehyde-lyase (EC 4.1.2.25), encoded by NP_417530.2.
- ATP + 6-hydroxymethyl dihydropterin → H+ + AMP + 2-Amino-4-hydroxy-6-hydroxymethyl-7-8-dihydropteridinediphosphate in the cytosol. ATP:2-amino-4-hydroxy-6-hydroxymethyl-7,8-dihydropteridine 6'-pyrophosphotransferase (EC 2.7.6.3), encoded by NP_414684.1.
- ATP + 2-amino-6-[1-hydroxyethyl]-7-methyl-7,8-dihydropterin → 2 H+ + AMP + [1-(2-amino-7-methyl-4-oxo-7,8-dihydro-3H-pteridin-6-yl)]ethyl diphosphate in the cytosol. 2-amino-4-hydroxy-6-hydroxymethyldihydropteridine diphosphokinase (EC 2.7.6.3), encoded by NP_414684.1.